Vitamins and Cofactor Biosynthesis in an organism or community that the file does not name
Subsystem of SRR9206274.asm1 (Gibbons-Lab/2021_microbiome_course_data), a genome-scale metabolic model of an organism or community that the file does not name. It holds 7 reactions and 6 genes.
The model file names no subsystems; reactions are grouped by the subsystem or pathway that their identifiers have in BiGG, VMH, KEGG or MetaCyc, so a group may be only a fragment of its pathway.

reaction | equation | compartment | EC | gene rule | PMID
Adenosylcobinamide-phosphate synthase | Adenosyl-cobyric acid + 1-Aminopropan-2-ol + ATP => Adenosyl cobinamide + ADP + H+ + Phosphate | cytosol | 6.3.1.10 | k141_132_68 or (k141_132_68 and k141_64_6) | -
Adenosylcobinamide-phosphate synthase | Adenosyl-cobyric acid + D-1-Aminopropan-2-ol O-phosphate + ATP => Adenosyl cobinamide phosphate + ADP + H+ + Phosphate | cytosol | 6.3.1.10 | k141_132_64 or k141_132_68 or (k141_132_68 and k141_64_6) | -
Hydroxymethylpyrimidine kinase (CTP) | 4-Amino-5-hydroxymethyl-2-methylpyrimidine + CTP => 4-Amino-2-methyl-5-phosphomethylpyrimidine + CDP + H+ | cytosol | - | k141_99_20 | -
Hydroxymethylpyrimidine kinase (UTP) | 4-Amino-5-hydroxymethyl-2-methylpyrimidine + UTP => 4-Amino-2-methyl-5-phosphomethylpyrimidine + H+ + UDP | cytosol | - | k141_99_20 | -
Hydroxymethylpyrimidine kinase (GTP) | 4-Amino-5-hydroxymethyl-2-methylpyrimidine + GTP => 4-Amino-2-methyl-5-phosphomethylpyrimidine + GDP + H+ | cytosol | - | k141_99_20 | -
5,10-methylenetetrahydrofolate reductase (FADH2) | FADH2 + H+ + 5,10-Methylenetetrahydrofolate => 5-Methyltetrahydrofolate + FAD | cytosol | 1.7.99.5 | k141_133_96 | -
Phosphopantothenate-cysteine ligase | D-4'-Phosphopantothenate + CTP + L-Cysteine => N-((R)-4-Phosphopantothenoyl)-L-cysteine + CDP + H+ + Phosphate | cytosol | 6.3.2.5 | k141_133_272 | -